ecModel (SysBioChalmers/EnzymeConstrained_humanModels): Leukotriene metabolism (part 6 of 6)
Organism: Homo sapiens
1018 reactions and 127 genes.

873. (arm) (arm_HMR_1151)
   5-oxo-6-trans-LTB4 + H+ + NADPH => pmet_HMR_1151  (endoplasmic reticulum)
   Genes: CYP2E1 or CYP1B1 or CYP1A1 or CYP2U1 or CYP2S1 or CYP3A7-CYP3A51P

874. (No1) (HMR_1151No1)
   1.177e-05 prot_P05181 [extracellular] + pmet_HMR_1151 [endoplasmic reticulum] => 6,7-dihydro-5-oxo-LTB4 [endoplasmic reticulum] + NADP+ [endoplasmic reticulum]
   Genes: CYP2E1

875. (arm) (arm_HMR_1155)
   6,7-dihydro-5-oxo-LTB4 + H+ + NADPH => pmet_HMR_1155  (endoplasmic reticulum)
   Genes: CYP2E1 or CYP1B1 or CYP1A1 or CYP2U1 or CYP2S1 or CYP3A7-CYP3A51P

876. (No1) (HMR_1155No1)
   1.177e-05 prot_P05181 [extracellular] + pmet_HMR_1155 [endoplasmic reticulum] => 6,7-dihydro-LTB4 [endoplasmic reticulum] + NADP+ [endoplasmic reticulum]
   Genes: CYP2E1

877. (reversible) (arm) (arm_HMR_1155_REV)
   6,7-dihydro-LTB4 + NADP+ => pmet_HMR_1155_REV  (endoplasmic reticulum)
   Genes: CYP2E1 or CYP1B1 or CYP1A1 or CYP2U1 or CYP2S1 or CYP3A7-CYP3A51P

878. (reversible) (No1) (HMR_1155_REVNo1)
   6.5669e-06 prot_P05181 [extracellular] + pmet_HMR_1155_REV [endoplasmic reticulum] => 6,7-dihydro-5-oxo-LTB4 [endoplasmic reticulum] + H+ [endoplasmic reticulum] + NADPH [endoplasmic reticulum]
   Genes: CYP2E1

879. (reversible) (arm) (arm_HMR_1151_REV)
   6,7-dihydro-5-oxo-LTB4 + NADP+ => pmet_HMR_1151_REV  (endoplasmic reticulum)
   Genes: CYP2E1 or CYP1B1 or CYP1A1 or CYP2U1 or CYP2S1 or CYP3A7-CYP3A51P

880. (reversible) (No1) (HMR_1151_REVNo1)
   6.5669e-06 prot_P05181 [extracellular] + pmet_HMR_1151_REV [endoplasmic reticulum] => 5-oxo-6-trans-LTB4 [endoplasmic reticulum] + H+ [endoplasmic reticulum] + NADPH [endoplasmic reticulum]
   Genes: CYP2E1

881. (reversible) (No2) (HMR_1151_REVNo2)
   2.2694e-06 prot_Q16678 [extracellular] + pmet_HMR_1151_REV [endoplasmic reticulum] => 5-oxo-6-trans-LTB4 [endoplasmic reticulum] + H+ [endoplasmic reticulum] + NADPH [endoplasmic reticulum]
   Genes: CYP1B1

882. (reversible) (No3) (HMR_1151_REVNo3)
   2.2694e-06 prot_P04798 [extracellular] + pmet_HMR_1151_REV [endoplasmic reticulum] => 5-oxo-6-trans-LTB4 [endoplasmic reticulum] + H+ [endoplasmic reticulum] + NADPH [endoplasmic reticulum]
   Genes: CYP1A1

883. (reversible) (No4) (HMR_1151_REVNo4)
   2.2694e-06 prot_Q7Z449 [extracellular] + pmet_HMR_1151_REV [endoplasmic reticulum] => 5-oxo-6-trans-LTB4 [endoplasmic reticulum] + H+ [endoplasmic reticulum] + NADPH [endoplasmic reticulum]
   Genes: CYP2U1

884. (reversible) (No5) (HMR_1151_REVNo5)
   2.2694e-06 prot_Q96SQ9 [extracellular] + pmet_HMR_1151_REV [endoplasmic reticulum] => 5-oxo-6-trans-LTB4 [endoplasmic reticulum] + H+ [endoplasmic reticulum] + NADPH [endoplasmic reticulum]
   Genes: CYP2S1

885. (reversible) (arm) (arm_HMR_1159_REV)
   6,7-dihydro-5-oxo-LTB4 + ATP + CoA => pmet_HMR_1159_REV  (endoplasmic reticulum)
   Genes: ACSL4 or ACSL3 or ACSL1 or ACSL5

886. (reversible) (No1) (HMR_1159_REVNo1)
   0.0095785 prot_O60488 [extracellular] + pmet_HMR_1159_REV [endoplasmic reticulum] => 5-oxo-12(R)-hydroxy-eicosa-(8E,10E,14Z)-trienoyl-CoA [endoplasmic reticulum] + AMP [endoplasmic reticulum] + PPi [endoplasmic reticulum]
   Genes: ACSL4

887. (arm) (arm_HMR_1159)
   5-oxo-12(R)-hydroxy-eicosa-(8E,10E,14Z)-trienoyl-CoA + AMP + PPi => pmet_HMR_1159  (endoplasmic reticulum)
   Genes: ACSL4 or ACSL3 or ACSL1 or ACSL5

888. (No1) (HMR_1159No1)
   0.00023148 prot_O60488 [extracellular] + pmet_HMR_1159 [endoplasmic reticulum] => 6,7-dihydro-5-oxo-LTB4 [endoplasmic reticulum] + ATP [endoplasmic reticulum] + CoA [endoplasmic reticulum]
   Genes: ACSL4

889. (No2) (HMR_1159No2)
   0.00023148 prot_O95573 [extracellular] + pmet_HMR_1159 [endoplasmic reticulum] => 6,7-dihydro-5-oxo-LTB4 [endoplasmic reticulum] + ATP [endoplasmic reticulum] + CoA [endoplasmic reticulum]
   Genes: ACSL3

890. (No3) (HMR_1159No3)
   0.00023148 prot_P33121 [extracellular] + pmet_HMR_1159 [endoplasmic reticulum] => 6,7-dihydro-5-oxo-LTB4 [endoplasmic reticulum] + ATP [endoplasmic reticulum] + CoA [endoplasmic reticulum]
   Genes: ACSL1

891. (No4) (HMR_1159No4)
   0.00023148 prot_Q9ULC5 [extracellular] + pmet_HMR_1159 [endoplasmic reticulum] => 6,7-dihydro-5-oxo-LTB4 [endoplasmic reticulum] + ATP [endoplasmic reticulum] + CoA [endoplasmic reticulum]
   Genes: ACSL5

892. (reversible) (No2) (HMR_1159_REVNo2)
   0.0095785 prot_O95573 [extracellular] + pmet_HMR_1159_REV [endoplasmic reticulum] => 5-oxo-12(R)-hydroxy-eicosa-(8E,10E,14Z)-trienoyl-CoA [endoplasmic reticulum] + AMP [endoplasmic reticulum] + PPi [endoplasmic reticulum]
   Genes: ACSL3

893. (reversible) (No3) (HMR_1159_REVNo3)
   0.0095785 prot_P33121 [extracellular] + pmet_HMR_1159_REV [endoplasmic reticulum] => 5-oxo-12(R)-hydroxy-eicosa-(8E,10E,14Z)-trienoyl-CoA [endoplasmic reticulum] + AMP [endoplasmic reticulum] + PPi [endoplasmic reticulum]
   Genes: ACSL1

894. (reversible) (No4) (HMR_1159_REVNo4)
   0.0095785 prot_Q9ULC5 [extracellular] + pmet_HMR_1159_REV [endoplasmic reticulum] => 5-oxo-12(R)-hydroxy-eicosa-(8E,10E,14Z)-trienoyl-CoA [endoplasmic reticulum] + AMP [endoplasmic reticulum] + PPi [endoplasmic reticulum]
   Genes: ACSL5

895. (reversible) (No2) (HMR_1155_REVNo2)
   2.2694e-06 prot_Q16678 [extracellular] + pmet_HMR_1155_REV [endoplasmic reticulum] => 6,7-dihydro-5-oxo-LTB4 [endoplasmic reticulum] + H+ [endoplasmic reticulum] + NADPH [endoplasmic reticulum]
   Genes: CYP1B1

896. (reversible) (No3) (HMR_1155_REVNo3)
   2.2694e-06 prot_P04798 [extracellular] + pmet_HMR_1155_REV [endoplasmic reticulum] => 6,7-dihydro-5-oxo-LTB4 [endoplasmic reticulum] + H+ [endoplasmic reticulum] + NADPH [endoplasmic reticulum]
   Genes: CYP1A1

897. (reversible) (No4) (HMR_1155_REVNo4)
   2.2694e-06 prot_Q7Z449 [extracellular] + pmet_HMR_1155_REV [endoplasmic reticulum] => 6,7-dihydro-5-oxo-LTB4 [endoplasmic reticulum] + H+ [endoplasmic reticulum] + NADPH [endoplasmic reticulum]
   Genes: CYP2U1

898. (reversible) (No5) (HMR_1155_REVNo5)
   2.2694e-06 prot_Q96SQ9 [extracellular] + pmet_HMR_1155_REV [endoplasmic reticulum] => 6,7-dihydro-5-oxo-LTB4 [endoplasmic reticulum] + H+ [endoplasmic reticulum] + NADPH [endoplasmic reticulum]
   Genes: CYP2S1

899. (No2) (HMR_1155No2)
   2.1786e-05 prot_Q16678 [extracellular] + pmet_HMR_1155 [endoplasmic reticulum] => 6,7-dihydro-LTB4 [endoplasmic reticulum] + NADP+ [endoplasmic reticulum]
   Genes: CYP1B1

900. (No3) (HMR_1155No3)
   2.1786e-05 prot_P04798 [extracellular] + pmet_HMR_1155 [endoplasmic reticulum] => 6,7-dihydro-LTB4 [endoplasmic reticulum] + NADP+ [endoplasmic reticulum]
   Genes: CYP1A1

901. (No4) (HMR_1155No4)
   2.1786e-05 prot_Q7Z449 [extracellular] + pmet_HMR_1155 [endoplasmic reticulum] => 6,7-dihydro-LTB4 [endoplasmic reticulum] + NADP+ [endoplasmic reticulum]
   Genes: CYP2U1

902. (No5) (HMR_1155No5)
   2.1786e-05 prot_Q96SQ9 [extracellular] + pmet_HMR_1155 [endoplasmic reticulum] => 6,7-dihydro-LTB4 [endoplasmic reticulum] + NADP+ [endoplasmic reticulum]
   Genes: CYP2S1

903. (No2) (HMR_1151No2)
   2.1786e-05 prot_Q16678 [extracellular] + pmet_HMR_1151 [endoplasmic reticulum] => 6,7-dihydro-5-oxo-LTB4 [endoplasmic reticulum] + NADP+ [endoplasmic reticulum]
   Genes: CYP1B1

904. (No3) (HMR_1151No3)
   2.1786e-05 prot_P04798 [extracellular] + pmet_HMR_1151 [endoplasmic reticulum] => 6,7-dihydro-5-oxo-LTB4 [endoplasmic reticulum] + NADP+ [endoplasmic reticulum]
   Genes: CYP1A1

905. (No4) (HMR_1151No4)
   2.1786e-05 prot_Q7Z449 [extracellular] + pmet_HMR_1151 [endoplasmic reticulum] => 6,7-dihydro-5-oxo-LTB4 [endoplasmic reticulum] + NADP+ [endoplasmic reticulum]
   Genes: CYP2U1

906. (No5) (HMR_1151No5)
   2.1786e-05 prot_Q96SQ9 [extracellular] + pmet_HMR_1151 [endoplasmic reticulum] => 6,7-dihydro-5-oxo-LTB4 [endoplasmic reticulum] + NADP+ [endoplasmic reticulum]
   Genes: CYP2S1

907. (arm) (arm_HMR_1191)
   5-oxo-(6E)-12-epi-LTB4 + H+ + NADPH => pmet_HMR_1191  (mitochondria)
   Genes: DHRS4 or CBR1 or CBR3

908. (No1) (HMR_1191No1)
   1.5518e-06 prot_Q9BTZ2 [extracellular] + pmet_HMR_1191 [mitochondria] => 6-trans-12-epi-LTB4 [mitochondria] + NADP+ [mitochondria]
   Genes: DHRS4

909. (reversible) (arm) (arm_HMR_1191_REV)
   6-trans-12-epi-LTB4 + NADP+ => pmet_HMR_1191_REV  (mitochondria)
   Genes: DHRS4 or CBR1 or CBR3

910. (reversible) (No1) (HMR_1191_REVNo1)
   1.1431e-06 prot_Q9BTZ2 [extracellular] + pmet_HMR_1191_REV [mitochondria] => 5-oxo-(6E)-12-epi-LTB4 [mitochondria] + H+ [mitochondria] + NADPH [mitochondria]
   Genes: DHRS4

911. (arm) (arm_HMR_1194)
   5-oxo-(6E)-12-epi-LTB4 + H+ + NADPH => pmet_HMR_1194  (mitochondria)
   Genes: CYP2E1 or CYP1B1 or CYP1A1 or CYP2U1 or CYP2S1 or CYP3A7-CYP3A51P

912. (No1) (HMR_1194No1)
   1.177e-05 prot_P05181 [extracellular] + pmet_HMR_1194 [mitochondria] => 6,7-dihydro-5-oxo-12-epi-LTB4 [mitochondria] + NADP+ [mitochondria]
   Genes: CYP2E1

913. (reversible) (arm) (arm_HMR_1194_REV)
   6,7-dihydro-5-oxo-12-epi-LTB4 + NADP+ => pmet_HMR_1194_REV  (mitochondria)
   Genes: CYP2E1 or CYP1B1 or CYP1A1 or CYP2U1 or CYP2S1 or CYP3A7-CYP3A51P

914. (reversible) (No1) (HMR_1194_REVNo1)
   6.5669e-06 prot_P05181 [extracellular] + pmet_HMR_1194_REV [mitochondria] => 5-oxo-(6E)-12-epi-LTB4 [mitochondria] + H+ [mitochondria] + NADPH [mitochondria]
   Genes: CYP2E1

915. (reversible) (No2) (HMR_1194_REVNo2)
   2.2694e-06 prot_Q16678 [extracellular] + pmet_HMR_1194_REV [mitochondria] => 5-oxo-(6E)-12-epi-LTB4 [mitochondria] + H+ [mitochondria] + NADPH [mitochondria]
   Genes: CYP1B1

916. (reversible) (No3) (HMR_1194_REVNo3)
   2.2694e-06 prot_P04798 [extracellular] + pmet_HMR_1194_REV [mitochondria] => 5-oxo-(6E)-12-epi-LTB4 [mitochondria] + H+ [mitochondria] + NADPH [mitochondria]
   Genes: CYP1A1

917. (reversible) (No4) (HMR_1194_REVNo4)
   2.2694e-06 prot_Q7Z449 [extracellular] + pmet_HMR_1194_REV [mitochondria] => 5-oxo-(6E)-12-epi-LTB4 [mitochondria] + H+ [mitochondria] + NADPH [mitochondria]
   Genes: CYP2U1

918. (reversible) (No5) (HMR_1194_REVNo5)
   2.2694e-06 prot_Q96SQ9 [extracellular] + pmet_HMR_1194_REV [mitochondria] => 5-oxo-(6E)-12-epi-LTB4 [mitochondria] + H+ [mitochondria] + NADPH [mitochondria]
   Genes: CYP2S1

919. (reversible) (arm) (arm_HMR_1201_REV)
   6,7-dihydro-5-oxo-12-epi-LTB4 + ATP + CoA => pmet_HMR_1201_REV  (mitochondria)
   Genes: ACSL4 or ACSL3 or ACSL1 or ACSL5

920. (reversible) (No1) (HMR_1201_REVNo1)
   0.0095785 prot_O60488 [extracellular] + pmet_HMR_1201_REV [mitochondria] => 5-oxo-12(S)-hydroxy-eicosa-(8E,10E,14Z)-trienoyl-CoA [mitochondria] + AMP [mitochondria] + PPi [mitochondria]
   Genes: ACSL4

921. (arm) (arm_HMR_1201)
   5-oxo-12(S)-hydroxy-eicosa-(8E,10E,14Z)-trienoyl-CoA + AMP + PPi => pmet_HMR_1201  (mitochondria)
   Genes: ACSL4 or ACSL3 or ACSL1 or ACSL5

922. (No1) (HMR_1201No1)
   0.00023148 prot_O60488 [extracellular] + pmet_HMR_1201 [mitochondria] => 6,7-dihydro-5-oxo-12-epi-LTB4 [mitochondria] + ATP [mitochondria] + CoA [mitochondria]
   Genes: ACSL4

923. (No2) (HMR_1201No2)
   0.00023148 prot_O95573 [extracellular] + pmet_HMR_1201 [mitochondria] => 6,7-dihydro-5-oxo-12-epi-LTB4 [mitochondria] + ATP [mitochondria] + CoA [mitochondria]
   Genes: ACSL3

924. (No3) (HMR_1201No3)
   0.00023148 prot_P33121 [extracellular] + pmet_HMR_1201 [mitochondria] => 6,7-dihydro-5-oxo-12-epi-LTB4 [mitochondria] + ATP [mitochondria] + CoA [mitochondria]
   Genes: ACSL1

925. (No4) (HMR_1201No4)
   0.00023148 prot_Q9ULC5 [extracellular] + pmet_HMR_1201 [mitochondria] => 6,7-dihydro-5-oxo-12-epi-LTB4 [mitochondria] + ATP [mitochondria] + CoA [mitochondria]
   Genes: ACSL5

926. (arm) (arm_HMR_1204)
   5-oxo-12(S)-hydroxy-eicosa-(8E,10E,14Z)-trienoyl-CoA + O2 => pmet_HMR_1204  (mitochondria)
   Genes: ACOX3 or ACOX1

927. (No1) (HMR_1204No1)
   12.8601 prot_O15254 [extracellular] + pmet_HMR_1204 [mitochondria] => 5-oxo-12(S)-hydroxy-eicosa-(2E,8E,10E,14Z)-tetraenoyl-CoA [mitochondria] + H2O2 [mitochondria]
   Genes: ACOX3

928. (No1) (HMR_1206No1)
   5-oxo-12(S)-hydroxy-eicosa-(2E,8E,10E,14Z)-tetraenoyl-CoA [mitochondria] + H2O [mitochondria] + 4.9017e-08 prot_P30084 [extracellular] + 4.9017e-08 prot_P40939 [extracellular] + 4.9017e-08 prot_Q08426 [extracellular] => 3(S),12(S)-dihydroxy-5-oxo-eicosa-(8E,10E,14Z)-trienoyl-CoA [mitochondria]
   Genes: HADHA and EHHADH and ECHS1

929. (No1) (HMR_1208No1)
   3(S),12(S)-dihydroxy-5-oxo-eicosa-(8E,10E,14Z)-trienoyl-CoA [mitochondria] + NAD+ [mitochondria] + 1.5288e-07 prot_P40939 [extracellular] + 1.5288e-07 prot_Q16836 [extracellular] + 1.5288e-07 prot_Q99714 [extracellular] => 3,5-dioxo-12(S)-hydroxy-eicosa-(8E,10E,14Z)-trienoyl-CoA [mitochondria] + H+ [mitochondria] + NADH [mitochondria]
   Genes: HSD17B10 and HADHA and HADH

930. (No1) (HMR_1210No1)
   3,5-dioxo-12(S)-hydroxy-eicosa-(8E,10E,14Z)-trienoyl-CoA [mitochondria] + CoA [mitochondria] + 1.8769e-05 prot_P40939 [extracellular] + 1.8769e-05 prot_P42765 [extracellular] + 1.8769e-05 prot_P55084 [extracellular] => 3-oxo-10(S)-hydroxy-octadeca-(6E,8E,12Z)-trienoyl-CoA [mitochondria] + acetyl-CoA [mitochondria]
   Genes: HADHA and HADHB and ACAA2

931. (arm) (arm_HMR_1212)
   3-oxo-10(S)-hydroxy-octadeca-(6E,8E,12Z)-trienoyl-CoA + H2O => pmet_HMR_1212  (mitochondria)
   Genes: ACOT7 or ACOT2 or ACOT4

932. (No1) (HMR_1212No1)
   8.4175e-07 prot_O00154 [extracellular] + pmet_HMR_1212 [mitochondria] => 3-oxo-10(S)-hydroxy-octadeca-(6E,8E,12Z)-trienoate [mitochondria] + CoA [mitochondria] + H+ [mitochondria]
   Genes: ACOT7

933. (No2) (HMR_1212No2)
   8.4175e-07 prot_P49753 [extracellular] + pmet_HMR_1212 [mitochondria] => 3-oxo-10(S)-hydroxy-octadeca-(6E,8E,12Z)-trienoate [mitochondria] + CoA [mitochondria] + H+ [mitochondria]
   Genes: ACOT2

934. (No3) (HMR_1212No3)
   8.4175e-07 prot_Q8N9L9 [extracellular] + pmet_HMR_1212 [mitochondria] => 3-oxo-10(S)-hydroxy-octadeca-(6E,8E,12Z)-trienoate [mitochondria] + CoA [mitochondria] + H+ [mitochondria]
   Genes: ACOT4

935. (No2) (HMR_1204No2)
   12.8601 prot_Q15067 [extracellular] + pmet_HMR_1204 [mitochondria] => 5-oxo-12(S)-hydroxy-eicosa-(2E,8E,10E,14Z)-tetraenoyl-CoA [mitochondria] + H2O2 [mitochondria]
   Genes: ACOX1

936. (reversible) (No2) (HMR_1201_REVNo2)
   0.0095785 prot_O95573 [extracellular] + pmet_HMR_1201_REV [mitochondria] => 5-oxo-12(S)-hydroxy-eicosa-(8E,10E,14Z)-trienoyl-CoA [mitochondria] + AMP [mitochondria] + PPi [mitochondria]
   Genes: ACSL3

937. (reversible) (No3) (HMR_1201_REVNo3)
   0.0095785 prot_P33121 [extracellular] + pmet_HMR_1201_REV [mitochondria] => 5-oxo-12(S)-hydroxy-eicosa-(8E,10E,14Z)-trienoyl-CoA [mitochondria] + AMP [mitochondria] + PPi [mitochondria]
   Genes: ACSL1

938. (reversible) (No4) (HMR_1201_REVNo4)
   0.0095785 prot_Q9ULC5 [extracellular] + pmet_HMR_1201_REV [mitochondria] => 5-oxo-12(S)-hydroxy-eicosa-(8E,10E,14Z)-trienoyl-CoA [mitochondria] + AMP [mitochondria] + PPi [mitochondria]
   Genes: ACSL5

939. (No2) (HMR_1194No2)
   2.1786e-05 prot_Q16678 [extracellular] + pmet_HMR_1194 [mitochondria] => 6,7-dihydro-5-oxo-12-epi-LTB4 [mitochondria] + NADP+ [mitochondria]
   Genes: CYP1B1

940. (No3) (HMR_1194No3)
   2.1786e-05 prot_P04798 [extracellular] + pmet_HMR_1194 [mitochondria] => 6,7-dihydro-5-oxo-12-epi-LTB4 [mitochondria] + NADP+ [mitochondria]
   Genes: CYP1A1

941. (No4) (HMR_1194No4)
   2.1786e-05 prot_Q7Z449 [extracellular] + pmet_HMR_1194 [mitochondria] => 6,7-dihydro-5-oxo-12-epi-LTB4 [mitochondria] + NADP+ [mitochondria]
   Genes: CYP2U1

942. (No5) (HMR_1194No5)
   2.1786e-05 prot_Q96SQ9 [extracellular] + pmet_HMR_1194 [mitochondria] => 6,7-dihydro-5-oxo-12-epi-LTB4 [mitochondria] + NADP+ [mitochondria]
   Genes: CYP2S1

943. (reversible) (No2) (HMR_1191_REVNo2)
   1.1431e-06 prot_P16152 [extracellular] + pmet_HMR_1191_REV [mitochondria] => 5-oxo-(6E)-12-epi-LTB4 [mitochondria] + H+ [mitochondria] + NADPH [mitochondria]
   Genes: CBR1

944. (reversible) (No3) (HMR_1191_REVNo3)
   1.1431e-06 prot_O75828 [extracellular] + pmet_HMR_1191_REV [mitochondria] => 5-oxo-(6E)-12-epi-LTB4 [mitochondria] + H+ [mitochondria] + NADPH [mitochondria]
   Genes: CBR3

945. (No2) (HMR_1191No2)
   1.5518e-06 prot_P16152 [extracellular] + pmet_HMR_1191 [mitochondria] => 6-trans-12-epi-LTB4 [mitochondria] + NADP+ [mitochondria]
   Genes: CBR1

946. (No3) (HMR_1191No3)
   1.5518e-06 prot_O75828 [extracellular] + pmet_HMR_1191 [mitochondria] => 6-trans-12-epi-LTB4 [mitochondria] + NADP+ [mitochondria]
   Genes: CBR3

947. (arm) (arm_HMR_1192)
   5-oxo-(6E)-12-epi-LTB4 + H+ + NADPH => pmet_HMR_1192  (peroxisome)
   Genes: DHRS4 or CBR1 or CBR3

948. (No1) (HMR_1192No1)
   1.5518e-06 prot_Q9BTZ2 [extracellular] + pmet_HMR_1192 [peroxisome] => 6-trans-12-epi-LTB4 [peroxisome] + NADP+ [peroxisome]
   Genes: DHRS4

949. (reversible) (arm) (arm_HMR_1192_REV)
   6-trans-12-epi-LTB4 + NADP+ => pmet_HMR_1192_REV  (peroxisome)
   Genes: DHRS4 or CBR1 or CBR3

950. (reversible) (No1) (HMR_1192_REVNo1)
   1.1431e-06 prot_Q9BTZ2 [extracellular] + pmet_HMR_1192_REV [peroxisome] => 5-oxo-(6E)-12-epi-LTB4 [peroxisome] + H+ [peroxisome] + NADPH [peroxisome]
   Genes: DHRS4

951. (arm) (arm_HMR_1196)
   5-oxo-(6E)-12-epi-LTB4 + H+ + NADPH => pmet_HMR_1196  (peroxisome)
   Genes: CYP2E1 or CYP1B1 or CYP1A1 or CYP2U1 or CYP2S1 or CYP3A7-CYP3A51P

952. (No1) (HMR_1196No1)
   1.177e-05 prot_P05181 [extracellular] + pmet_HMR_1196 [peroxisome] => 6,7-dihydro-5-oxo-12-epi-LTB4 [peroxisome] + NADP+ [peroxisome]
   Genes: CYP2E1

953. (reversible) (arm) (arm_HMR_1196_REV)
   6,7-dihydro-5-oxo-12-epi-LTB4 + NADP+ => pmet_HMR_1196_REV  (peroxisome)
   Genes: CYP2E1 or CYP1B1 or CYP1A1 or CYP2U1 or CYP2S1 or CYP3A7-CYP3A51P

954. (reversible) (No1) (HMR_1196_REVNo1)
   6.5669e-06 prot_P05181 [extracellular] + pmet_HMR_1196_REV [peroxisome] => 5-oxo-(6E)-12-epi-LTB4 [peroxisome] + H+ [peroxisome] + NADPH [peroxisome]
   Genes: CYP2E1

955. (reversible) (No2) (HMR_1196_REVNo2)
   2.2694e-06 prot_Q16678 [extracellular] + pmet_HMR_1196_REV [peroxisome] => 5-oxo-(6E)-12-epi-LTB4 [peroxisome] + H+ [peroxisome] + NADPH [peroxisome]
   Genes: CYP1B1

956. (reversible) (No3) (HMR_1196_REVNo3)
   2.2694e-06 prot_P04798 [extracellular] + pmet_HMR_1196_REV [peroxisome] => 5-oxo-(6E)-12-epi-LTB4 [peroxisome] + H+ [peroxisome] + NADPH [peroxisome]
   Genes: CYP1A1

957. (reversible) (No4) (HMR_1196_REVNo4)
   2.2694e-06 prot_Q7Z449 [extracellular] + pmet_HMR_1196_REV [peroxisome] => 5-oxo-(6E)-12-epi-LTB4 [peroxisome] + H+ [peroxisome] + NADPH [peroxisome]
   Genes: CYP2U1

958. (reversible) (No5) (HMR_1196_REVNo5)
   2.2694e-06 prot_Q96SQ9 [extracellular] + pmet_HMR_1196_REV [peroxisome] => 5-oxo-(6E)-12-epi-LTB4 [peroxisome] + H+ [peroxisome] + NADPH [peroxisome]
   Genes: CYP2S1

959. (reversible) (arm) (arm_HMR_1203_REV)
   6,7-dihydro-5-oxo-12-epi-LTB4 + ATP + CoA => pmet_HMR_1203_REV  (peroxisome)
   Genes: ACSL4 or ACSL3 or ACSL1 or ACSL5

960. (reversible) (No1) (HMR_1203_REVNo1)
   0.0095785 prot_O60488 [extracellular] + pmet_HMR_1203_REV [peroxisome] => 5-oxo-12(S)-hydroxy-eicosa-(8E,10E,14Z)-trienoyl-CoA [peroxisome] + AMP [peroxisome] + PPi [peroxisome]
   Genes: ACSL4

961. (arm) (arm_HMR_1203)
   5-oxo-12(S)-hydroxy-eicosa-(8E,10E,14Z)-trienoyl-CoA + AMP + PPi => pmet_HMR_1203  (peroxisome)
   Genes: ACSL4 or ACSL3 or ACSL1 or ACSL5

962. (No1) (HMR_1203No1)
   0.00023148 prot_O60488 [extracellular] + pmet_HMR_1203 [peroxisome] => 6,7-dihydro-5-oxo-12-epi-LTB4 [peroxisome] + ATP [peroxisome] + CoA [peroxisome]
   Genes: ACSL4

963. (No2) (HMR_1203No2)
   0.00023148 prot_O95573 [extracellular] + pmet_HMR_1203 [peroxisome] => 6,7-dihydro-5-oxo-12-epi-LTB4 [peroxisome] + ATP [peroxisome] + CoA [peroxisome]
   Genes: ACSL3

964. (No3) (HMR_1203No3)
   0.00023148 prot_P33121 [extracellular] + pmet_HMR_1203 [peroxisome] => 6,7-dihydro-5-oxo-12-epi-LTB4 [peroxisome] + ATP [peroxisome] + CoA [peroxisome]
   Genes: ACSL1

965. (No4) (HMR_1203No4)
   0.00023148 prot_Q9ULC5 [extracellular] + pmet_HMR_1203 [peroxisome] => 6,7-dihydro-5-oxo-12-epi-LTB4 [peroxisome] + ATP [peroxisome] + CoA [peroxisome]
   Genes: ACSL5

966. (arm) (arm_HMR_1205)
   5-oxo-12(S)-hydroxy-eicosa-(8E,10E,14Z)-trienoyl-CoA + O2 => pmet_HMR_1205  (peroxisome)
   Genes: ACOX3 or ACOX1

967. (No1) (HMR_1205No1)
   12.8601 prot_O15254 [extracellular] + pmet_HMR_1205 [peroxisome] => 5-oxo-12(S)-hydroxy-eicosa-(2E,8E,10E,14Z)-tetraenoyl-CoA [peroxisome] + H2O2 [peroxisome]
   Genes: ACOX3

968. (No1) (HMR_1207No1)
   5-oxo-12(S)-hydroxy-eicosa-(2E,8E,10E,14Z)-tetraenoyl-CoA [peroxisome] + H2O [peroxisome] + 1.5288e-07 prot_P40939 [extracellular] + 1.5288e-07 prot_Q08426 [extracellular] + 1.5288e-07 prot_O75521 [extracellular] + 1.5288e-07 prot_P42126 [extracellular] => 3(S),12(S)-dihydroxy-5-oxo-eicosa-(8E,10E,14Z)-trienoyl-CoA [peroxisome]
   Genes: HADHA and EHHADH and ECI1 and ECI2

969. (No1) (HMR_1209No1)
   3(S),12(S)-dihydroxy-5-oxo-eicosa-(8E,10E,14Z)-trienoyl-CoA [peroxisome] + NAD+ [peroxisome] + 1.5288e-07 prot_Q08426 [extracellular] + 1.5288e-07 prot_P09110 [extracellular] + 1.5288e-07 prot_P51659 [extracellular] => 3,5-dioxo-12(S)-hydroxy-eicosa-(8E,10E,14Z)-trienoyl-CoA [peroxisome] + H+ [peroxisome] + NADH [peroxisome]
   Genes: ACAA1 and EHHADH and HSD17B4

970. (No1) (HMR_1211No1)
   3,5-dioxo-12(S)-hydroxy-eicosa-(8E,10E,14Z)-trienoyl-CoA [peroxisome] + CoA [peroxisome] + 1.8769e-05 prot_P09110 [extracellular] + 1.8769e-05 prot_Q9ULV0 [extracellular] => 3-oxo-10(S)-hydroxy-octadeca-(6E,8E,12Z)-trienoyl-CoA [peroxisome] + acetyl-CoA [peroxisome]
   Genes: ACAA1 and MYO5B

971. (arm) (arm_HMR_1213)
   3-oxo-10(S)-hydroxy-octadeca-(6E,8E,12Z)-trienoyl-CoA + H2O => pmet_HMR_1213  (peroxisome)
   Genes: ACOT7 or ACOT2 or ACOT4

972. (No1) (HMR_1213No1)
   8.4175e-07 prot_O00154 [extracellular] + pmet_HMR_1213 [peroxisome] => 3-oxo-10(S)-hydroxy-octadeca-(6E,8E,12Z)-trienoate [peroxisome] + CoA [peroxisome] + H+ [peroxisome]
   Genes: ACOT7

973. (No2) (HMR_1213No2)
   8.4175e-07 prot_P49753 [extracellular] + pmet_HMR_1213 [peroxisome] => 3-oxo-10(S)-hydroxy-octadeca-(6E,8E,12Z)-trienoate [peroxisome] + CoA [peroxisome] + H+ [peroxisome]
   Genes: ACOT2

974. (No3) (HMR_1213No3)
   8.4175e-07 prot_Q8N9L9 [extracellular] + pmet_HMR_1213 [peroxisome] => 3-oxo-10(S)-hydroxy-octadeca-(6E,8E,12Z)-trienoate [peroxisome] + CoA [peroxisome] + H+ [peroxisome]
   Genes: ACOT4

975. (No2) (HMR_1205No2)
   12.8601 prot_Q15067 [extracellular] + pmet_HMR_1205 [peroxisome] => 5-oxo-12(S)-hydroxy-eicosa-(2E,8E,10E,14Z)-tetraenoyl-CoA [peroxisome] + H2O2 [peroxisome]
   Genes: ACOX1

976. (reversible) (No2) (HMR_1203_REVNo2)
   0.0095785 prot_O95573 [extracellular] + pmet_HMR_1203_REV [peroxisome] => 5-oxo-12(S)-hydroxy-eicosa-(8E,10E,14Z)-trienoyl-CoA [peroxisome] + AMP [peroxisome] + PPi [peroxisome]
   Genes: ACSL3

977. (reversible) (No3) (HMR_1203_REVNo3)
   0.0095785 prot_P33121 [extracellular] + pmet_HMR_1203_REV [peroxisome] => 5-oxo-12(S)-hydroxy-eicosa-(8E,10E,14Z)-trienoyl-CoA [peroxisome] + AMP [peroxisome] + PPi [peroxisome]
   Genes: ACSL1

978. (reversible) (No4) (HMR_1203_REVNo4)
   0.0095785 prot_Q9ULC5 [extracellular] + pmet_HMR_1203_REV [peroxisome] => 5-oxo-12(S)-hydroxy-eicosa-(8E,10E,14Z)-trienoyl-CoA [peroxisome] + AMP [peroxisome] + PPi [peroxisome]
   Genes: ACSL5

979. (No2) (HMR_1196No2)
   2.1786e-05 prot_Q16678 [extracellular] + pmet_HMR_1196 [peroxisome] => 6,7-dihydro-5-oxo-12-epi-LTB4 [peroxisome] + NADP+ [peroxisome]
   Genes: CYP1B1

980. (No3) (HMR_1196No3)
   2.1786e-05 prot_P04798 [extracellular] + pmet_HMR_1196 [peroxisome] => 6,7-dihydro-5-oxo-12-epi-LTB4 [peroxisome] + NADP+ [peroxisome]
   Genes: CYP1A1

981. (No4) (HMR_1196No4)
   2.1786e-05 prot_Q7Z449 [extracellular] + pmet_HMR_1196 [peroxisome] => 6,7-dihydro-5-oxo-12-epi-LTB4 [peroxisome] + NADP+ [peroxisome]
   Genes: CYP2U1

982. (No5) (HMR_1196No5)
   2.1786e-05 prot_Q96SQ9 [extracellular] + pmet_HMR_1196 [peroxisome] => 6,7-dihydro-5-oxo-12-epi-LTB4 [peroxisome] + NADP+ [peroxisome]
   Genes: CYP2S1

983. (reversible) (No2) (HMR_1192_REVNo2)
   1.1431e-06 prot_P16152 [extracellular] + pmet_HMR_1192_REV [peroxisome] => 5-oxo-(6E)-12-epi-LTB4 [peroxisome] + H+ [peroxisome] + NADPH [peroxisome]
   Genes: CBR1

984. (reversible) (No3) (HMR_1192_REVNo3)
   1.1431e-06 prot_O75828 [extracellular] + pmet_HMR_1192_REV [peroxisome] => 5-oxo-(6E)-12-epi-LTB4 [peroxisome] + H+ [peroxisome] + NADPH [peroxisome]
   Genes: CBR3

985. (No2) (HMR_1192No2)
   1.5518e-06 prot_P16152 [extracellular] + pmet_HMR_1192 [peroxisome] => 6-trans-12-epi-LTB4 [peroxisome] + NADP+ [peroxisome]
   Genes: CBR1

986. (No3) (HMR_1192No3)
   1.5518e-06 prot_O75828 [extracellular] + pmet_HMR_1192 [peroxisome] => 6-trans-12-epi-LTB4 [peroxisome] + NADP+ [peroxisome]
   Genes: CBR3

987. (arm) (arm_HMR_1195)
   5-oxo-(6E)-12-epi-LTB4 + H+ + NADPH => pmet_HMR_1195  (endoplasmic reticulum)
   Genes: CYP2E1 or CYP1B1 or CYP1A1 or CYP2U1 or CYP2S1 or CYP3A7-CYP3A51P

988. (No1) (HMR_1195No1)
   1.177e-05 prot_P05181 [extracellular] + pmet_HMR_1195 [endoplasmic reticulum] => 6,7-dihydro-5-oxo-12-epi-LTB4 [endoplasmic reticulum] + NADP+ [endoplasmic reticulum]
   Genes: CYP2E1

989. (reversible) (arm) (arm_HMR_1195_REV)
   6,7-dihydro-5-oxo-12-epi-LTB4 + NADP+ => pmet_HMR_1195_REV  (endoplasmic reticulum)
   Genes: CYP2E1 or CYP1B1 or CYP1A1 or CYP2U1 or CYP2S1 or CYP3A7-CYP3A51P

990. (reversible) (No1) (HMR_1195_REVNo1)
   6.5669e-06 prot_P05181 [extracellular] + pmet_HMR_1195_REV [endoplasmic reticulum] => 5-oxo-(6E)-12-epi-LTB4 [endoplasmic reticulum] + H+ [endoplasmic reticulum] + NADPH [endoplasmic reticulum]
   Genes: CYP2E1

991. (reversible) (No2) (HMR_1195_REVNo2)
   2.2694e-06 prot_Q16678 [extracellular] + pmet_HMR_1195_REV [endoplasmic reticulum] => 5-oxo-(6E)-12-epi-LTB4 [endoplasmic reticulum] + H+ [endoplasmic reticulum] + NADPH [endoplasmic reticulum]
   Genes: CYP1B1

992. (reversible) (No3) (HMR_1195_REVNo3)
   2.2694e-06 prot_P04798 [extracellular] + pmet_HMR_1195_REV [endoplasmic reticulum] => 5-oxo-(6E)-12-epi-LTB4 [endoplasmic reticulum] + H+ [endoplasmic reticulum] + NADPH [endoplasmic reticulum]
   Genes: CYP1A1

993. (reversible) (No4) (HMR_1195_REVNo4)
   2.2694e-06 prot_Q7Z449 [extracellular] + pmet_HMR_1195_REV [endoplasmic reticulum] => 5-oxo-(6E)-12-epi-LTB4 [endoplasmic reticulum] + H+ [endoplasmic reticulum] + NADPH [endoplasmic reticulum]
   Genes: CYP2U1

994. (reversible) (No5) (HMR_1195_REVNo5)
   2.2694e-06 prot_Q96SQ9 [extracellular] + pmet_HMR_1195_REV [endoplasmic reticulum] => 5-oxo-(6E)-12-epi-LTB4 [endoplasmic reticulum] + H+ [endoplasmic reticulum] + NADPH [endoplasmic reticulum]
   Genes: CYP2S1

995. (reversible) (arm) (arm_HMR_1202_REV)
   6,7-dihydro-5-oxo-12-epi-LTB4 + ATP + CoA => pmet_HMR_1202_REV  (endoplasmic reticulum)
   Genes: ACSL4 or ACSL3 or ACSL1 or ACSL5

996. (reversible) (No1) (HMR_1202_REVNo1)
   0.0095785 prot_O60488 [extracellular] + pmet_HMR_1202_REV [endoplasmic reticulum] => 5-oxo-12(S)-hydroxy-eicosa-(8E,10E,14Z)-trienoyl-CoA [endoplasmic reticulum] + AMP [endoplasmic reticulum] + PPi [endoplasmic reticulum]
   Genes: ACSL4

997. (arm) (arm_HMR_1202)
   5-oxo-12(S)-hydroxy-eicosa-(8E,10E,14Z)-trienoyl-CoA + AMP + PPi => pmet_HMR_1202  (endoplasmic reticulum)
   Genes: ACSL4 or ACSL3 or ACSL1 or ACSL5

998. (No1) (HMR_1202No1)
   0.00023148 prot_O60488 [extracellular] + pmet_HMR_1202 [endoplasmic reticulum] => 6,7-dihydro-5-oxo-12-epi-LTB4 [endoplasmic reticulum] + ATP [endoplasmic reticulum] + CoA [endoplasmic reticulum]
   Genes: ACSL4

999. (No2) (HMR_1202No2)
   0.00023148 prot_O95573 [extracellular] + pmet_HMR_1202 [endoplasmic reticulum] => 6,7-dihydro-5-oxo-12-epi-LTB4 [endoplasmic reticulum] + ATP [endoplasmic reticulum] + CoA [endoplasmic reticulum]
   Genes: ACSL3

1000. (No3) (HMR_1202No3)
   0.00023148 prot_P33121 [extracellular] + pmet_HMR_1202 [endoplasmic reticulum] => 6,7-dihydro-5-oxo-12-epi-LTB4 [endoplasmic reticulum] + ATP [endoplasmic reticulum] + CoA [endoplasmic reticulum]
   Genes: ACSL1

1001. (No4) (HMR_1202No4)
   0.00023148 prot_Q9ULC5 [extracellular] + pmet_HMR_1202 [endoplasmic reticulum] => 6,7-dihydro-5-oxo-12-epi-LTB4 [endoplasmic reticulum] + ATP [endoplasmic reticulum] + CoA [endoplasmic reticulum]
   Genes: ACSL5

1002. (reversible) (No2) (HMR_1202_REVNo2)
   0.0095785 prot_O95573 [extracellular] + pmet_HMR_1202_REV [endoplasmic reticulum] => 5-oxo-12(S)-hydroxy-eicosa-(8E,10E,14Z)-trienoyl-CoA [endoplasmic reticulum] + AMP [endoplasmic reticulum] + PPi [endoplasmic reticulum]
   Genes: ACSL3

1003. (reversible) (No3) (HMR_1202_REVNo3)
   0.0095785 prot_P33121 [extracellular] + pmet_HMR_1202_REV [endoplasmic reticulum] => 5-oxo-12(S)-hydroxy-eicosa-(8E,10E,14Z)-trienoyl-CoA [endoplasmic reticulum] + AMP [endoplasmic reticulum] + PPi [endoplasmic reticulum]
   Genes: ACSL1

1004. (reversible) (No4) (HMR_1202_REVNo4)
   0.0095785 prot_Q9ULC5 [extracellular] + pmet_HMR_1202_REV [endoplasmic reticulum] => 5-oxo-12(S)-hydroxy-eicosa-(8E,10E,14Z)-trienoyl-CoA [endoplasmic reticulum] + AMP [endoplasmic reticulum] + PPi [endoplasmic reticulum]
   Genes: ACSL5

1005. (No2) (HMR_1195No2)
   2.1786e-05 prot_Q16678 [extracellular] + pmet_HMR_1195 [endoplasmic reticulum] => 6,7-dihydro-5-oxo-12-epi-LTB4 [endoplasmic reticulum] + NADP+ [endoplasmic reticulum]
   Genes: CYP1B1

1006. (No3) (HMR_1195No3)
   2.1786e-05 prot_P04798 [extracellular] + pmet_HMR_1195 [endoplasmic reticulum] => 6,7-dihydro-5-oxo-12-epi-LTB4 [endoplasmic reticulum] + NADP+ [endoplasmic reticulum]
   Genes: CYP1A1

1007. (No4) (HMR_1195No4)
   2.1786e-05 prot_Q7Z449 [extracellular] + pmet_HMR_1195 [endoplasmic reticulum] => 6,7-dihydro-5-oxo-12-epi-LTB4 [endoplasmic reticulum] + NADP+ [endoplasmic reticulum]
   Genes: CYP2U1

1008. (No5) (HMR_1195No5)
   2.1786e-05 prot_Q96SQ9 [extracellular] + pmet_HMR_1195 [endoplasmic reticulum] => 6,7-dihydro-5-oxo-12-epi-LTB4 [endoplasmic reticulum] + NADP+ [endoplasmic reticulum]
   Genes: CYP2S1

1009. (arm) (arm_HMR_1265)
   10,11-dihydro-LTB4-CoA + AMP + PPi => pmet_HMR_1265  (endoplasmic reticulum)
   Genes: ACSL4 or ACSL3 or ACSL1 or ACSL5

1010. (No1) (HMR_1265No1)
   0.00023148 prot_O60488 [extracellular] + pmet_HMR_1265 [endoplasmic reticulum] => 10,11-dihydro-LTB4 [endoplasmic reticulum] + ATP [endoplasmic reticulum] + CoA [endoplasmic reticulum]
   Genes: ACSL4

1011. (reversible) (arm) (arm_HMR_1265_REV)
   10,11-dihydro-LTB4 + ATP + CoA => pmet_HMR_1265_REV  (endoplasmic reticulum)
   Genes: ACSL4 or ACSL3 or ACSL1 or ACSL5

1012. (reversible) (No1) (HMR_1265_REVNo1)
   0.0095785 prot_O60488 [extracellular] + pmet_HMR_1265_REV [endoplasmic reticulum] => 10,11-dihydro-LTB4-CoA [endoplasmic reticulum] + AMP [endoplasmic reticulum] + PPi [endoplasmic reticulum]
   Genes: ACSL4

1013. (reversible) (No2) (HMR_1265_REVNo2)
   0.0095785 prot_O95573 [extracellular] + pmet_HMR_1265_REV [endoplasmic reticulum] => 10,11-dihydro-LTB4-CoA [endoplasmic reticulum] + AMP [endoplasmic reticulum] + PPi [endoplasmic reticulum]
   Genes: ACSL3

1014. (reversible) (No3) (HMR_1265_REVNo3)
   0.0095785 prot_P33121 [extracellular] + pmet_HMR_1265_REV [endoplasmic reticulum] => 10,11-dihydro-LTB4-CoA [endoplasmic reticulum] + AMP [endoplasmic reticulum] + PPi [endoplasmic reticulum]
   Genes: ACSL1

1015. (reversible) (No4) (HMR_1265_REVNo4)
   0.0095785 prot_Q9ULC5 [extracellular] + pmet_HMR_1265_REV [endoplasmic reticulum] => 10,11-dihydro-LTB4-CoA [endoplasmic reticulum] + AMP [endoplasmic reticulum] + PPi [endoplasmic reticulum]
   Genes: ACSL5

1016. (No2) (HMR_1265No2)
   0.00023148 prot_O95573 [extracellular] + pmet_HMR_1265 [endoplasmic reticulum] => 10,11-dihydro-LTB4 [endoplasmic reticulum] + ATP [endoplasmic reticulum] + CoA [endoplasmic reticulum]
   Genes: ACSL3

1017. (No3) (HMR_1265No3)
   0.00023148 prot_P33121 [extracellular] + pmet_HMR_1265 [endoplasmic reticulum] => 10,11-dihydro-LTB4 [endoplasmic reticulum] + ATP [endoplasmic reticulum] + CoA [endoplasmic reticulum]
   Genes: ACSL1

1018. (No4) (HMR_1265No4)
   0.00023148 prot_Q9ULC5 [extracellular] + pmet_HMR_1265 [endoplasmic reticulum] => 10,11-dihydro-LTB4 [endoplasmic reticulum] + ATP [endoplasmic reticulum] + CoA [endoplasmic reticulum]
   Genes: ACSL5